Oscillatoria-nigro-viridis (paromita98/RECONSTRUCTION-OF-GENOME-SCALE-METABOLIC-MODEL): C4 photosynthetic carbon assimilation cycle, NAD-ME type
Organism: an organism or community that the file does not name
14 reactions and 11 genes.

1. carbonate hydro-lyase (carbon-dioxide-forming) (rxn00102_c0), EC 4.2.1.1
   H+ + H2CO3 <=> H2O + CO2  (cytosol)
   Genes: NC_019729_1_1743752_1743180 and NC_019729_1_3736891_3736403 and NC_019729_1_3737585_3737004 and NC_019729_1_3982766_3983947 and NC_019729_1_6097264_6098760

2. (S)-malate:NAD+ oxidoreductase (decarboxylating) (rxn00159_c0), EC 1.1.1.38
   NAD + L-Malate => CO2 + Pyruvate + NADH  (cytosol)
   Genes: NC_019729_1_3865146_3866378

3. ATP:pyruvate,phosphate phosphotransferase (rxn00151_c0), EC 2.7.9.1
   Phosphate + Pyruvate + ATP => PPi + 2 H+ + AMP + Phosphoenolpyruvate  (cytosol)

4. phosphate:oxaloacetate carboxy-lyase (adding phosphate;phosphoenolpyruvate-forming) (rxn00251_c0), EC 4.1.1.31
   H2O + CO2 + Phosphoenolpyruvate => Phosphate + H+ + Oxaloacetate  (cytosol)
   Genes: NC_019729_1_379851_382904

5. oxaloacetate carboxy-lyase (pyruvate-forming) (rxn00162_c0), EC 1.1.1.38
   H+ + Oxaloacetate => CO2 + Pyruvate  (cytosol)
   Genes: NC_019729_1_3865146_3866378

6. L-Alanine:2-oxoglutarate aminotransferase (rxn00191_c0), EC 2.6.1.2
   2-Oxoglutarate + L-Alanine <=> Pyruvate + L-Glutamate  (cytosol)

7. L-Aspartate:2-oxoglutarate aminotransferase (rxn00260_c0), EC 2.6.1.1
   2-Oxoglutarate + L-Aspartate <=> L-Glutamate + Oxaloacetate  (cytosol)
   Genes: NC_019729_1_1965536_1966696

8. L-Phenylalanine:2-oxoglutarate aminotransferase (rxn00493_c0), EC 2.6.1.1, 2.6.1.57, 2.6.1.27
   2-Oxoglutarate + L-Phenylalanine <=> L-Glutamate + Phenylpyruvate  (cytosol)
   Genes: NC_019729_1_1965536_1966696 or NC_019729_1_4043590_4044735

9. L-Tyrosine:2-oxoglutarate aminotransferase (rxn00527_c0), EC 2.6.1.1
   2-Oxoglutarate + L-Tyrosine <=> L-Glutamate + p-hydroxyphenylpyruvate  (cytosol)
   Genes: NC_019729_1_1965536_1966696 or NC_019729_1_4043590_4044735

10. L-Cysteine:2-oxoglutarate aminotransferase (rxn00647_c0), EC 2.6.1.1
   2-Oxoglutarate + L-Cysteine <=> L-Glutamate + Mercaptopyruvate  (cytosol)
   Genes: NC_019729_1_1965536_1966696 or NC_019729_1_7356556_7355411

11. L-Cysteate:2-oxoglutarate aminotransferase (rxn01757_c0), EC 2.6.1.1
   2-Oxoglutarate + L-Cysteate <=> L-Glutamate + 3-Sulfopyruvate  (cytosol)
   Genes: NC_019729_1_1965536_1966696

12. 3-Sulfino-L-alanine:2-oxoglutarate aminotransferase (rxn01906_c0), EC 2.6.1.1
   2-Oxoglutarate + 3-Sulfinoalanine <=> L-Glutamate + 3-Sulfinopyruvate  (cytosol)
   Genes: NC_019729_1_1965536_1966696

13. L-erythro-4-Hydroxyglutamate:2-oxoglutarate aminotransferase (rxn15507_c0), EC 2.6.1.1
   2-Oxoglutarate + (2S,4R)-2-amino-4-hydroxypentanedioate <=> L-Glutamate + (2R)-2-hydroxy-4-oxopentanedioate  (cytosol)
   Genes: NC_019729_1_1965536_1966696

14. (S)-malate:NAD+ oxidoreductase (rxn00248_c0), EC 1.1.1.37
   NAD + L-Malate <=> H+ + NADH + Oxaloacetate  (cytosol)
   Genes: NC_019729_1_5493174_5493995

Genes: NC_019729_1_1743752_1743180, NC_019729_1_3736891_3736403, NC_019729_1_3737585_3737004, NC_019729_1_3982766_3983947, NC_019729_1_6097264_6098760, NC_019729_1_3865146_3866378, NC_019729_1_5493174_5493995, NC_019729_1_379851_382904, NC_019729_1_1965536_1966696, NC_019729_1_4043590_4044735, NC_019729_1_7356556_7355411